A KEGG organism pathway
Organism: Girardinichthys multiradiatus (darkedged splitfin) (Eukaryotes > Animals > Fishes > other Teleostei) (part 2 of 2)
Genes are placed on KEGG's reference pathway by orthology. The organism may not use every step.

Reaction sequence 2:
(24) 3-Oxohexanoyl-CoA <=> Butanoyl-CoA + Acetyl-CoA. Acetyl-CoA + Butanoyl-CoA <=> CoA + 3-Oxohexanoyl-CoA (R01177, EC 2.3.1.16, 2.3.1.9). Catalysed by acetyl-CoA C-acetyltransferase: acat1 (124875997), acat2 (124882126); acetyl-CoA acyltransferase 2: acaa2; acetyl-CoA acyltransferase: hadhb; acetyl-CoA acyltransferase 1: acaa1.
(25) Butanoyl-CoA <=> Crotonoyl-CoA. Butanoyl-CoA + FAD <=> FADH2 + Crotonoyl-CoA (R01175, EC 1.3.3.6, 1.3.8.1, 1.3.8.7). Catalysed by acyl-CoA oxidase: acox1, acox3; butyryl-CoA dehydrogenase: acads; acyl-CoA dehydrogenase: acadm; short-chain 2-methylacyl-CoA dehydrogenase: acadsb.
(26) Crotonoyl-CoA <=> (S)-3-Hydroxybutanoyl-CoA. (S)-3-Hydroxybutanoyl-CoA <=> Crotonoyl-CoA + H2O (R03026, EC 4.2.1.17). Catalysed by enoyl-CoA hydratase: echs1; enoyl-CoA hydratase / 3-hydroxyacyl-CoA dehydrogenase / 3,2-trans-enoyl-CoA isomerase: ehhadh; enoyl-CoA hydratase / long-chain 3-hydroxyacyl-CoA dehydrogenase: hadhab.
(27) (S)-3-Hydroxybutanoyl-CoA <=> Acetoacetyl-CoA. (S)-3-Hydroxybutanoyl-CoA + NAD+ <=> Acetoacetyl-CoA + NADH + H+ (R01975, EC 1.1.1.35). Catalysed by 3-hydroxyacyl-CoA dehydrogenase: hadh; enoyl-CoA hydratase / 3-hydroxyacyl-CoA dehydrogenase / 3,2-trans-enoyl-CoA isomerase: ehhadh.
(28) Acetoacetyl-CoA <=> Acetyl-CoA. 2 Acetyl-CoA <=> CoA + Acetoacetyl-CoA (R00238, EC 2.3.1.16, 2.3.1.9). Catalysed by acetyl-CoA C-acetyltransferase: acat1, acat2; acetyl-CoA acyltransferase 2: acaa2; acetyl-CoA acyltransferase: hadhb; acetyl-CoA acyltransferase 1: acaa1.

Reaction sequence 3:
(1) Acyl-CoA + Acetyl-CoA => 3-Oxoacyl-CoA. Acyl-CoA + Acetyl-CoA <=> CoA + 3-Oxoacyl-CoA (R00391, EC 2.3.1.16). Catalysed by acetyl-CoA acyltransferase 2: acaa2; acetyl-CoA acyltransferase: hadhb.
(2) 3-Oxoacyl-CoA => (3S)-3-Hydroxyacyl-CoA. (3S)-3-Hydroxyacyl-CoA + NAD+ <=> 3-Oxoacyl-CoA + NADH + H+ (R01778, EC 1.1.1.211, 1.1.1.35). Catalysed by 3-hydroxyacyl-CoA dehydrogenase: hadh; enoyl-CoA hydratase / long-chain 3-hydroxyacyl-CoA dehydrogenase: hadhab.
(3) (3S)-3-Hydroxyacyl-CoA => trans-2,3-Dehydroacyl-CoA. (3S)-3-Hydroxyacyl-CoA <=> trans-2,3-Dehydroacyl-CoA + H2O (R02685, EC 4.2.1.17). Catalysed by enoyl-CoA hydratase: echs1; enoyl-CoA hydratase / long-chain 3-hydroxyacyl-CoA dehydrogenase: hadhab.
(4) trans-2,3-Dehydroacyl-CoA => Acyl-CoA. Acyl-CoA + NADP+ <=> trans-2,3-Dehydroacyl-CoA + NADPH + H+ (R07162, EC 1.3.1.38). Catalysed by mitochondrial enoyl-[acyl-carrier protein] reductase / trans-2-enoyl-CoA reductase: mecr.
(5) From the substrate of step 1: Butanoyl-CoA + Acetyl-CoA <=> 3-Oxohexanoyl-CoA. Reaction R01177 (acat1, acat2, acaa2, hadhb, acaa1), as in step 24 of reaction sequence 2.
(6) 3-Oxohexanoyl-CoA <=> (S)-Hydroxyhexanoyl-CoA. Reaction R04748 (hadh, ehhadh, hadhab), as in step 23 of reaction sequence 2.
(7) (S)-Hydroxyhexanoyl-CoA <=> trans-Hex-2-enoyl-CoA. Reaction R04749 (echs1, ehhadh, hadhab), as in step 22 of reaction sequence 2.
(8) trans-Hex-2-enoyl-CoA => Hexanoyl-CoA. trans-Hex-2-enoyl-CoA + NADPH + H+ <=> Hexanoyl-CoA + NADP+ (R06985, EC 1.3.1.38). Catalysed by mitochondrial enoyl-[acyl-carrier protein] reductase / trans-2-enoyl-CoA reductase: mecr.
(9) Hexanoyl-CoA + Acetyl-CoA <=> 3-Oxooctanoyl-CoA. Reaction R04747 (acaa2, hadhb, acaa1), as in step 20 of reaction sequence 2.
(10) 3-Oxooctanoyl-CoA <=> (S)-3-Hydroxyoctanoyl-CoA. Reaction R04745 (hadh, ehhadh, hadhab), as in step 19 of reaction sequence 2.
(11) (S)-3-Hydroxyoctanoyl-CoA <=> trans-Oct-2-enoyl-CoA. Reaction R04746 (echs1, ehhadh, hadhab), as in step 18 of reaction sequence 2.
(12) trans-Oct-2-enoyl-CoA => Octanoyl-CoA. Octanoyl-CoA + NADP+ <=> trans-Oct-2-enoyl-CoA + NADPH + H+ (R03776, EC 1.3.1.38). Catalysed by mitochondrial enoyl-[acyl-carrier protein] reductase / trans-2-enoyl-CoA reductase: mecr.
(13) Octanoyl-CoA + Acetyl-CoA <=> 3-Oxodecanoyl-CoA. Reaction R03778 (acaa2, hadhb, acaa1), as in step 16 of reaction sequence 2.
(14) 3-Oxodecanoyl-CoA <=> (S)-Hydroxydecanoyl-CoA. Reaction R04743 (hadh, ehhadh, hadhab), as in step 15 of reaction sequence 2.
(15) (S)-Hydroxydecanoyl-CoA <=> trans-Dec-2-enoyl-CoA. Reaction R04744 (echs1, ehhadh, hadhab), as in step 14 of reaction sequence 2.
(16) trans-Dec-2-enoyl-CoA => Decanoyl-CoA. Decanoyl-CoA + NADP+ <=> trans-Dec-2-enoyl-CoA + NADPH + H+ (R04753, EC 1.3.1.38). Catalysed by mitochondrial enoyl-[acyl-carrier protein] reductase / trans-2-enoyl-CoA reductase: mecr.
(17) Decanoyl-CoA + Acetyl-CoA <=> 3-Oxododecanoyl-CoA. Reaction R04742 (acaa2, hadhb, acaa1), as in step 12 of reaction sequence 2.
(18) 3-Oxododecanoyl-CoA <=> (S)-3-Hydroxydodecanoyl-CoA. Reaction R04741 (hadh, ehhadh, hadhab), as in step 11 of reaction sequence 2.
(19) (S)-3-Hydroxydodecanoyl-CoA <=> 2-trans-Dodecenoyl-CoA. Reaction R04170 (echs1, ehhadh, hadhab), as in step 10 of reaction sequence 2.
(20) 2-trans-Dodecenoyl-CoA => Lauroyl-CoA. Lauroyl-CoA + NADP+ <=> 2-trans-Dodecenoyl-CoA + NADPH + H+ (R03856, EC 1.3.1.38). Catalysed by mitochondrial enoyl-[acyl-carrier protein] reductase / trans-2-enoyl-CoA reductase: mecr.
(21) Lauroyl-CoA + Acetyl-CoA <=> 3-Oxotetradecanoyl-CoA. Reaction R03858 (acaa2, hadhb, acaa1), as in step 8 of reaction sequence 2.
(22) 3-Oxotetradecanoyl-CoA <=> (S)-3-Hydroxytetradecanoyl-CoA. Reaction R04739 (hadh, ehhadh, hadhab), as in step 7 of reaction sequence 2.
(23) (S)-3-Hydroxytetradecanoyl-CoA <=> trans-Tetradec-2-enoyl-CoA. Reaction R04740 (echs1, ehhadh, hadhab), as in step 6 of reaction sequence 2.
(24) trans-Tetradec-2-enoyl-CoA => Tetradecanoyl-CoA. Tetradecanoyl-CoA + NADP+ <=> trans-Tetradec-2-enoyl-CoA + NADPH + H+ (R03989, EC 1.3.1.38). Catalysed by mitochondrial enoyl-[acyl-carrier protein] reductase / trans-2-enoyl-CoA reductase: mecr.
(25) Tetradecanoyl-CoA + Acetyl-CoA <=> 3-Oxopalmitoyl-CoA. Reaction R03991 (acaa2, hadhb, acaa1), as in step 4 of reaction sequence 2.
(26) 3-Oxopalmitoyl-CoA <=> (S)-3-Hydroxyhexadecanoyl-CoA. Reaction R04737 (hadh, ehhadh, hadhab), as in step 3 of reaction sequence 2.
(27) (S)-3-Hydroxyhexadecanoyl-CoA <=> trans-Hexadec-2-enoyl-CoA. Reaction R04738 (echs1, ehhadh, hadhab), as in step 2 of reaction sequence 2.
(28) trans-Hexadec-2-enoyl-CoA => Palmitoyl-CoA. Palmitoyl-CoA + NADP+ <=> trans-Hexadec-2-enoyl-CoA + NADPH + H+ (R01278, EC 1.3.1.38). Catalysed by mitochondrial enoyl-[acyl-carrier protein] reductase / trans-2-enoyl-CoA reductase: mecr.

Reaction sequence 4:
(1) (6Z,9Z,12Z,15Z,18Z,21Z)-Tetracosahexaenoyl-CoA => (2E,6Z,9Z,12Z,15Z,18Z,21Z)-Tetracosaheptaenoyl-CoA. (6Z,9Z,12Z,15Z,18Z,21Z)-Tetracosahexaenoyl-CoA + Oxygen <=> (2E,6Z,9Z,12Z,15Z,18Z,21Z)-Tetracosaheptaenoyl-CoA + Hydrogen peroxide (R07934, EC 1.3.3.6). Catalysed by acyl-CoA oxidase: acox1, acox3.
(2) (2E,6Z,9Z,12Z,15Z,18Z,21Z)-Tetracosaheptaenoyl-CoA => (3R,6Z,9Z,12Z,15Z,18Z,21Z)-3-Hydroxytetracosahexaenoyl-CoA. (3R,6Z,9Z,12Z,15Z,18Z,21Z)-3-Hydroxytetracosahexaenoyl-CoA <=> (2E,6Z,9Z,12Z,15Z,18Z,21Z)-Tetracosaheptaenoyl-CoA + H2O (R07935, EC 4.2.1.119). Catalysed by (3R)-3-hydroxyacyl-CoA dehydrogenase / 3a,7a,12a-trihydroxy-5b-cholest-24-enoyl-CoA hydratase / enoyl-CoA hydratase 2: hsd17b4 (124877861).
(3) (3R,6Z,9Z,12Z,15Z,18Z,21Z)-3-Hydroxytetracosahexaenoyl-CoA => (6Z,9Z,12Z,15Z,18Z,21Z)-3-Oxotetracosahexaenoyl-CoA. (3R,6Z,9Z,12Z,15Z,18Z,21Z)-3-Hydroxytetracosahexaenoyl-CoA + NAD+ <=> (6Z,9Z,12Z,15Z,18Z,21Z)-3-Oxotetracosahexaenoyl-CoA + NADH + H+ (R07936, EC 1.1.1.-). Catalysed by (3R)-3-hydroxyacyl-CoA dehydrogenase / 3a,7a,12a-trihydroxy-5b-cholest-24-enoyl-CoA hydratase / enoyl-CoA hydratase 2: hsd17b4.
(4) (6Z,9Z,12Z,15Z,18Z,21Z)-3-Oxotetracosahexaenoyl-CoA => (4Z,7Z,10Z,13Z,16Z,19Z)-Docosahexaenoyl-CoA. (4Z,7Z,10Z,13Z,16Z,19Z)-Docosahexaenoyl-CoA + Acetyl-CoA <=> CoA + (6Z,9Z,12Z,15Z,18Z,21Z)-3-Oxotetracosahexaenoyl-CoA (R07937, EC 2.3.1.16, 2.3.1.176). Catalysed by acetyl-CoA acyltransferase 1: acaa1; sterol carrier protein 2: scp2a (124870197).
(5) New starting compound: (6Z,9Z,12Z,15Z,18Z)-Tetracosapentaenoyl-CoA => (2E,6Z,9Z,12Z,15Z,18Z)-Tetracosahexaenoyl-CoA. (6Z,9Z,12Z,15Z,18Z)-Tetracosapentaenoyl-CoA + Oxygen <=> (2E,6Z,9Z,12Z,15Z,18Z)-Tetracosahexaenoyl-CoA + Hydrogen peroxide (R07950, EC 1.3.3.6). Catalysed by acyl-CoA oxidase: acox1, acox3.
(6) (2E,6Z,9Z,12Z,15Z,18Z)-Tetracosahexaenoyl-CoA => (3R,6Z,9Z,12Z,15Z,18Z)-3-Hydroxytetracosapentaenoyl-CoA. (3R,6Z,9Z,12Z,15Z,18Z)-3-Hydroxytetracosapentaenoyl-CoA <=> (2E,6Z,9Z,12Z,15Z,18Z)-Tetracosahexaenoyl-CoA + H2O (R07951, EC 4.2.1.119). Catalysed by (3R)-3-hydroxyacyl-CoA dehydrogenase / 3a,7a,12a-trihydroxy-5b-cholest-24-enoyl-CoA hydratase / enoyl-CoA hydratase 2: hsd17b4.
(7) (3R,6Z,9Z,12Z,15Z,18Z)-3-Hydroxytetracosapentaenoyl-CoA => (6Z,9Z,12Z,15Z,18Z)-3-Oxotetracosapentaenoyl-CoA. (3R,6Z,9Z,12Z,15Z,18Z)-3-Hydroxytetracosapentaenoyl-CoA + NAD+ <=> (6Z,9Z,12Z,15Z,18Z)-3-Oxotetracosapentaenoyl-CoA + NADH + H+ (R07952, EC 1.1.1.-). Catalysed by (3R)-3-hydroxyacyl-CoA dehydrogenase / 3a,7a,12a-trihydroxy-5b-cholest-24-enoyl-CoA hydratase / enoyl-CoA hydratase 2: hsd17b4.
(8) (6Z,9Z,12Z,15Z,18Z)-3-Oxotetracosapentaenoyl-CoA => (4Z,7Z,10Z,13Z,16Z)-Docosapentaenoyl-CoA. (4Z,7Z,10Z,13Z,16Z)-Docosapentaenoyl-CoA + Acetyl-CoA <=> CoA + (6Z,9Z,12Z,15Z,18Z)-3-Oxotetracosapentaenoyl-CoA (R07953, EC 2.3.1.16, 2.3.1.176). Catalysed by acetyl-CoA acyltransferase 1: acaa1; sterol carrier protein 2: scp2a.

Reaction sequence 5:
(1) Acetyl-CoA => Malonyl-CoA. ATP + Acetyl-CoA + HCO3- <=> ADP + Orthophosphate + Malonyl-CoA (R00742, EC 6.4.1.2). Catalysed by acetyl-CoA carboxylase / biotin carboxylase 1: acaca (124876262).
(2) Malonyl-CoA => Malonyl-[acyl-carrier protein]. Malonyl-CoA + Acyl-carrier protein <=> CoA + Malonyl-[acyl-carrier protein] (R01626, EC 2.3.1.39, 2.3.1.85). Catalysed by [acyl-carrier-protein] S-malonyltransferase: mcat (124883167); fatty acid synthase, animal type: fasn.
(3) From the substrate of step 1: Acetyl-CoA => Acetyl-[acyl-carrier protein]. Acetyl-CoA + Acyl-carrier protein <=> CoA + Acetyl-[acyl-carrier protein] (R01624, EC 2.3.1.85). Catalysed by fatty acid synthase, animal type: fasn.
(4) Acetyl-[acyl-carrier protein] + Malonyl-[acyl-carrier protein] => Acetoacetyl-[acp]. Reaction R04355 (fasn, oxsm), as in step 1 of reaction sequence 1.

Further reactions:
  Hexadecanoic acid => Palmitoyl-CoA. ATP + Hexadecanoic acid + CoA <=> AMP + Palmitoyl-CoA + Diphosphate (R01280, EC 6.2.1.3). Catalysed by long-chain-fatty-acid---CoA ligase: acsl4a (124860768), 124860806, acsl1a (124868158), acsl3b (124870262), acsl5 (124875728), acsl6 (124876630), acsl2 (124877516), acsl3a (124883849); long-chain-fatty-acid---CoA ligase: acsbg2 (124874500), 124877831.
  Hexadecanoyl-[acp] => Hexadecanoic acid. Hexadecanoyl-[acp] + H2O <=> Acyl-carrier protein + Hexadecanoic acid (R01706, EC 2.3.1.85). Catalysed by fatty acid synthase, animal type: fasn.
  Hexadecanoyl-[acp] => 3-Oxostearoyl-[acp]. Hexadecanoyl-[acp] + Malonyl-[acyl-carrier protein] <=> 3-Oxostearoyl-[acp] + Acyl-carrier protein + CO2 (R07762, EC 2.3.1.179, 2.3.1.199). Catalysed by 3-oxoacyl-[acyl-carrier-protein] synthase II: oxsm; elongation of very long chain fatty acids protein 6: 124858706, elovl6 (124860921), 124875783.
  Palmitoyl-CoA => Hexadecanoic acid. Palmitoyl-CoA + H2O <=> CoA + Hexadecanoic acid (R01274, EC 3.1.2.22). Catalysed by palmitoyl-protein thioesterase: 124865914, ppt2b (124879639), ppt1 (124879900).
  Palmitoyl-CoA => 3-Oxostearoyl-CoA. Malonyl-CoA + Palmitoyl-CoA <=> 3-Oxostearoyl-CoA + CoA + CO2 (R07758, EC 2.3.1.199). Catalysed by elongation of very long chain fatty acids protein 6: 124858706, elovl6, 124875783.
  3-Oxostearoyl-CoA => 3-Hydroxyoctadecanoyl-CoA. 3-Oxostearoyl-CoA + NADPH + H+ <=> 3-Hydroxyoctadecanoyl-CoA + NADP+ (R07759, EC 1.1.1.330). Catalysed by 17beta-estradiol 17-dehydrogenase / very-long-chain 3-oxoacyl-CoA reductase: hsd17b12a (124860273), hsd17b12b (124866985), hsd20b2 (124876678).
  3-Hydroxyoctadecanoyl-CoA => (2E)-Octadecenoyl-CoA. 3-Hydroxyoctadecanoyl-CoA <=> (2E)-Octadecenoyl-CoA + H2O (R07760, EC 4.2.1.134). Catalysed by very-long-chain (3R)-3-hydroxyacyl-CoA dehydratase: hacd1 (124858487), 124866441, hacd2 (124871486), hacd4 (124880450), hacd3 (124883187).
  (2E)-Octadecenoyl-CoA => Stearoyl-CoA. (2E)-Octadecenoyl-CoA + NADPH + H+ <=> Stearoyl-CoA + NADP+ (R07761, EC 1.3.1.93). Catalysed by very-long-chain enoyl-CoA reductase: tecrl2a (124857930), 124862898, 124864986, tecrb (124868154).
  Links Stearoyl-CoA and Oleoyl-CoA. Stearoyl-CoA + 2 Ferrocytochrome b5 + Oxygen + 2 H+ <=> Oleoyl-CoA + 2 Ferricytochrome b5 + 2 H2O (R02222, EC 1.14.19.1). Catalysed by stearoyl-CoA desaturase (Delta-9 desaturase): scdb (124859359), scd (124875489).
  Linoleoyl-CoA => gamma-Linolenoyl-CoA. Linoleoyl-CoA + 2 Ferrocytochrome b5 + Oxygen + 2 H+ <=> gamma-Linolenoyl-CoA + 2 Ferricytochrome b5 + 2 H2O (R03814, EC 1.14.19.3). Catalysed by acyl-CoA 6-desaturase (Delta-6 desaturase): 124878229, fads2 (124878243), 124878251.
  (9Z,12Z,15Z)-Octadecatrienoyl-CoA => (6Z,9Z,12Z,15Z)-Octadecatetraenoyl-CoA. (9Z,12Z,15Z)-Octadecatrienoyl-CoA + 2 Ferrocytochrome b5 + Oxygen + 2 H+ <=> (6Z,9Z,12Z,15Z)-Octadecatetraenoyl-CoA + 2 Ferricytochrome b5 + 2 H2O (R07933, EC 1.14.19.3). Catalysed by acyl-CoA 6-desaturase (Delta-6 desaturase): 124878229, fads2, 124878251.
  Oleoyl-CoA => (6Z,9Z)-Octadecadienoyl-CoA. Oleoyl-CoA + 2 Ferrocytochrome b5 + Oxygen + 2 H+ <=> (6Z,9Z)-Octadecadienoyl-CoA + 2 Ferricytochrome b5 + 2 H2O (R12167, EC 1.14.19.3). Catalysed by acyl-CoA 6-desaturase (Delta-6 desaturase): 124878229, fads2, 124878251.
  L-Palmitoylcarnitine => Palmitoyl-CoA. Palmitoyl-CoA + L-Carnitine <=> CoA + L-Palmitoylcarnitine (R01923, EC 2.3.1.21). Catalysed by carnitine O-palmitoyltransferase 1, liver isoform: cpt1ab (124857949), cpt1b (124860919), 124862825, 124864273, 124875248; carnitine O-palmitoyltransferase 2: cpt2 (124874230).
  (9Z,12Z,15Z,18Z,21Z)-Tetracosapentaenoyl-CoA => (6Z,9Z,12Z,15Z,18Z,21Z)-Tetracosahexaenoyl-CoA. (9Z,12Z,15Z,18Z,21Z)-Tetracosapentaenoyl-CoA + 2 Ferrocytochrome b5 + Oxygen + 2 H+ <=> (6Z,9Z,12Z,15Z,18Z,21Z)-Tetracosahexaenoyl-CoA + 2 Ferricytochrome b5 + 2 H2O (R11110, EC 1.14.19.3). Catalysed by acyl-CoA 6-desaturase (Delta-6 desaturase): 124878229, fads2, 124878251.
  (9Z,12Z,15Z,18Z)-Tetracosatetraenoyl-CoA => (6Z,9Z,12Z,15Z,18Z)-Tetracosapentaenoyl-CoA. (9Z,12Z,15Z,18Z)-Tetracosatetraenoyl-CoA + 2 Ferrocytochrome b5 + Oxygen + 2 H+ <=> (6Z,9Z,12Z,15Z,18Z)-Tetracosapentaenoyl-CoA + 2 Ferricytochrome b5 + 2 H2O (R11111, EC 1.14.19.3). Catalysed by acyl-CoA 6-desaturase (Delta-6 desaturase): 124878229, fads2, 124878251.
  Icosenoyl-CoA => (8Z,11Z)-Icosadienoyl-CoA. Icosenoyl-CoA + 2 Ferrocytochrome b5 + Oxygen + 2 H+ <=> (8Z,11Z)-Icosadienoyl-CoA + 2 Ferricytochrome b5 + 2 H2O (R12168, EC 1.14.19.3). Catalysed by acyl-CoA 6-desaturase (Delta-6 desaturase): 124878229, fads2, 124878251.
  (11Z,14Z,17Z)-Icosatrienoyl-CoA => (8Z,11Z,14Z,17Z)-Icosatetraenoyl-CoA. (11Z,14Z,17Z)-Icosatrienoyl-CoA + 2 Ferrocytochrome b5 + Oxygen + 2 H+ <=> (8Z,11Z,14Z,17Z)-Icosatetraenoyl-CoA + 2 Ferricytochrome b5 + 2 H2O (R12170, EC 1.14.19.3). Catalysed by acyl-CoA 6-desaturase (Delta-6 desaturase): 124878229, fads2, 124878251.
  (11Z,14Z)-Icosadienoyl-CoA => 8,11,14-Eicosatrienoyl-CoA. (11Z,14Z)-Icosadienoyl-CoA + 2 Ferrocytochrome b5 + Oxygen + 2 H+ <=> 8,11,14-Eicosatrienoyl-CoA + 2 Ferricytochrome b5 + 2 H2O (R12171, EC 1.14.19.3). Catalysed by acyl-CoA 6-desaturase (Delta-6 desaturase): 124878229, fads2, 124878251.
  Malonate => Malonyl-CoA. ATP + Malonate + CoA <=> AMP + Diphosphate + Malonyl-CoA (R12300, EC 6.2.1.76, 6.2.1.-). Catalysed by malonyl-CoA/methylmalonyl-CoA synthetase: acsf3 (124867547).

Other genes on the map:
  elovl5 (124858684): elongation of very long chain fatty acids protein 5 [K10244; EC 2.3.1.199]
  elovl1a (124869510): elongation of very long chain fatty acids protein 1a [K10247; EC 2.3.1.199]
  elovl1b (124873437): elongation of very long chain fatty acids protein 1b [K10247; EC 2.3.1.199]
  elovl4a (124866115): elongation of very long chain fatty acids protein 4a [K10249; EC 2.3.1.199]
  elovl8a (124869435): ELOVL fatty acid elongase 8a isoform X1 [K10249; EC 2.3.1.199]
  elovl8b (124874031): ELOVL fatty acid elongase 8b [K10249; EC 2.3.1.199]
  124882353: elongation of very long chain fatty acids protein 4-like [K10249; EC 2.3.1.199]
  elovl7a (124878476): elongation of very long chain fatty acids protein 7a [K10250; EC 2.3.1.199]
  hsd17b8 (124878952): estradiol 17-beta-dehydrogenase 8 [K13370; EC 1.1.1.62, 1.1.1.239]

The pathway described above: Fatty acid metabolism - Girardinichthys multiradiatus (darkedged splitfin)
KEGG pathway gmu01212

Modules complete in this genome:
  beta-Oxidation, acyl-CoA synthesis (M00086)
  Fatty acid elongation in endoplasmic reticulum (M00415)
  Fatty acid biosynthesis, initiation (M00082)
  Fatty acid biosynthesis, elongation (M00083)
  Fatty acid elongation in mitochondria (M00085)
  beta-Oxidation (M00087)
  beta-Oxidation, peroxisome, VLCFA (M00861)
  Fatty acid biosynthesis in mitochondria, animals (M00873)
